One subsystem of KBase model GCF_000250675.2, a genome-scale metabolic model of Nocardia brasiliensis ATCC 700358: 4 reactions and 8 genes.
The model file names no subsystems; reactions are grouped by the subsystem or pathway that their identifiers have in BiGG, VMH, KEGG or MetaCyc, so a group may be only a fragment of its pathway.

reaction | equation | compartment | EC | gene rule | PMID
Biotin sulfoxide reductase | NADPH + H+ + d-biotin d-sulfoxide <=> H2O + NADP + BIOT | cytosol | - | O3I_RS20500 | -
6-Carboxyhexanoyl-CoA:L-alanine C-carboxyhexanoyltransferase (decarboxylating) | L-Alanine + H+ + Pimeloyl-CoA => CoA + CO2 + 8-Amino-7-oxononanoate | cytosol | 2.3.1.47 | O3I_RS32650 and O3I_RS12225 and O3I_RS35500 | -
S-Adenosyl-L-methionine:8-amino-7-oxononanoate aminotransferase | S-Adenosyl-L-methionine + 8-Amino-7-oxononanoate <=> 7-8-Diaminononanoate + S-Adenosyl-4-methylthio-2-oxobutanoate | cytosol | 2.6.1.62 | O3I_RS26405 and O3I_RS12220 and O3I_RS14440 | -
7,8-Diaminononanoate:carbon-dioxide cyclo-ligase | ATP + CO2 + 7-8-Diaminononanoate => ADP + Phosphate + 3 H+ + Dethiobiotin | cytosol | 6.3.3.3 | O3I_RS12230 | -

Subsystem: Biotin metabolism